Path2Models BMID000000140514: Carbon fixation in photosynthetic organisms
Organism: Exiguobacterium sibiricum (strain DSM 17290 / JCM 13490 / 255-15)
17 reactions and 15 genes.
The model assigns no subsystems; reactions are grouped by the KEGG pathway of their KEGG reaction, so a group may be only a fragment of its pathway. Arrows are two-way because the pipeline did not curate directions.

- D-fructofuranose 1,6-bisphosphate(4-) ⇌ D-glyceraldehyde 3-phosphate + glycerone phosphate in the intracellular. D-fructose-1,6-bisphosphate D-glyceraldehyde-3-phosphate-lyase (glycerone-phosphate-forming) (EC 4.1.2.13), encoded by fba [Exig_2731].
- H(+) + NADH(2-) + 3-phosphonato-D-glyceroyl phosphate(4-) ⇌ D-glyceraldehyde 3-phosphate + NAD(+) + phosphate in the intracellular. D-glyceraldehyde-3-phosphate:NAD+ oxidoreductase (phosphorylating) (EC 1.2.1.12, 1.2.1.13, 1.2.1.59), encoded by EXIG_RS11225 [Exig_2199] or gap [Exig_2397].
- glycerone phosphate ⇌ D-glyceraldehyde 3-phosphate in the intracellular. D-glyceraldehyde-3-phosphate aldose-ketose-isomerase (EC 5.3.1.1), encoded by tpiA [Exig_2395].
- sedoheptulose 7-phosphate(2-) + D-glyceraldehyde 3-phosphate ⇌ D-xylulose 5-phosphate(2-) + D-ribose 5-phosphate in the intracellular. Sedoheptulose-7-phosphate:D-glyceraldehyde-3-phosphate glycolaldehyde transferase (EC 2.2.1.1), encoded by tkt [Exig_1098].
- D-ribulose 5-phosphate(2-) ⇌ D-ribose 5-phosphate in the intracellular. D-ribose-5-phosphate aldose-ketose-isomerase (EC 5.3.1.20, 5.3.1.6), encoded by rpiA [Exig_1166] or rpiB [Exig_2695].
- D-xylulose 5-phosphate(2-) ⇌ D-ribulose 5-phosphate(2-) in the intracellular. D-Ribulose-5-phosphate 3-epimerase (EC 5.1.3.1), encoded by rpe [Exig_1921].
- D-xylulose 5-phosphate(2-) + D-erythrose 4-phosphate(2-) ⇌ D-glyceraldehyde 3-phosphate + beta-D-fructofuranose 6-phosphate(2-) in the intracellular. D-Fructose 6-phosphate:D-glyceraldehyde-3-phosphate glycolaldehyde transferase (EC 2.2.1.1), encoded by tkt [Exig_1098].
- H(+) + 3-phosphonato-D-glyceroyl phosphate(4-) + NADPH ⇌ NADP(+) + D-glyceraldehyde 3-phosphate + phosphate in the intracellular. D-glyceraldehyde-3-phosphate:NADP+ oxidoreductase (phosphorylating) (EC 1.2.1.13, 1.2.1.59), encoded by EXIG_RS11225 [Exig_2199] or gap [Exig_2397].
- H(+) + oxaloacetate + NADPH ⇌ NADP(+) + (S)-malate in the intracellular. (S)-malate:NADP+ oxidoreductase (EC 1.1.1.299, 1.1.1.82), encoded by mdh [Exig_2207].
- H(+) + NADH(2-) + oxaloacetate ⇌ NAD(+) + (S)-malate in the intracellular. (S)-malate:NAD+ oxidoreductase (EC 1.1.1.299, 1.1.1.37, 1.1.1.38), encoded by mdh [Exig_2207].
- H2O + D-fructofuranose 1,6-bisphosphate(4-) ⇌ beta-D-fructofuranose 6-phosphate(2-) + phosphate in the intracellular. D-Fructose-1,6-bisphosphate 1-phosphohydrolase (EC 3.1.3.11), encoded by glpX [Exig_2325] or glpX [Exig_2728] or pfkA [Exig_2212].
- D-erythrose 4-phosphate(2-) + glycerone phosphate ⇌ sedoheptulose 1,7-bisphosphate(4-) in the intracellular. Sedoheptulose 1,7-bisphosphate D-glyceraldehyde-3-phosphate-lyase (EC 4.1.2.-, 4.1.2.13), encoded by fba [Exig_2731].
- 3-phosphonato-D-glyceroyl phosphate(4-) + ADP ⇌ 3-phospho-D-glycerate + ATP in the intracellular. ATP:3-phospho-D-glycerate 1-phosphotransferase (EC 2.7.2.3), encoded by EXIG_RS12205 [Exig_2396].
- pyruvate + L-glutamate ⇌ 2-oxoglutarate + L-alanine zwitterion in the intracellular. L-Alanine:2-oxoglutarate aminotransferase (EC 2.6.1.2), encoded by ald [Exig_2869] or EXIG_RS09120 [Exig_1774].
- oxaloacetate + L-glutamate ⇌ 2-oxoglutarate + L-aspartate(1-) in the intracellular. L-Aspartate:2-oxoglutarate aminotransferase (EC 2.6.1.1), encoded by EXIG_RS09120 [Exig_1774].
- CO(2) + ADP + phosphoenolpyruvate ⇌ ATP + oxaloacetate in the intracellular. ATP:oxaloacetate carboxy-lyase (transphosphorylating;phosphoenolpyruvate-forming) (EC 4.1.1.49), encoded by pckA [Exig_2285].
- H(+) + oxaloacetate + phosphate ⇌ CO(2) + H2O + phosphoenolpyruvate in the intracellular. phosphate:oxaloacetate carboxy-lyase (adding phosphate;phosphoenolpyruvate-forming) (EC 4.1.1.31), encoded by pckA [Exig_2285].

Genes: fba, EXIG_RS11225, gap, tpiA, glpX, pfkA, EXIG_RS12205, pckA, mdh, tkt, rpiA, rpiB, rpe, EXIG_RS09120, ald